One subsystem of EMBL GEMs Numidum massiliense mt3, a genome-scale metabolic model of Numidum massiliense mt3: 83 reactions and 98 genes.
The model file names no subsystems; reactions are grouped by the subsystem or pathway that their identifiers have in BiGG, VMH, KEGG or MetaCyc, so a group may be only a fragment of its pathway.

1. 2  hydroxymethyl phenol transport inout via proton symport
   H+ [extracellular space] + 2 Hydroxymethyl phenol [extracellular space] <=> H+ [cytosol] + 2 Hydroxymethyl phenol [cytosol]

2. 2 Phosphoglycolate transport inout via proton symport
   H+ [extracellular space] + 2-Phosphoglycolate [extracellular space] <=> 2-Phosphoglycolate [cytosol] + H+ [cytosol]

3. 3  AMP transport inout via proton symport
   3'-AMP [extracellular space] + H+ [extracellular space] <=> H+ [cytosol] + 3'-AMP [cytosol]

4. 3  CMP transport in via proton symport
   3'-cmp [extracellular space] + H+ [extracellular space] <=> H+ [cytosol] + 3'-cmp [cytosol]

5. Guanosine 3  phsophate transport inout via proton symport
   3'-GMP [extracellular space] + H+ [extracellular space] <=> H+ [cytosol] + 3'-GMP [cytosol]

6. 3  UMP transport in via proton symport
   3'-UMP [extracellular space] + H+ [extracellular space] <=> H+ [cytosol] + 3'-UMP [cytosol]

7. L arabinitol transport via passive diffusion
   L Arabinitol [extracellular space] <=> L Arabinitol [cytosol]

8. N-Acetyl-D-glucosamine transport via PEP:Pyr PTS
   Phosphoenolpyruvate [cytosol] + N-Acetyl-D-glucosamine [extracellular space] => N-Acetyl-D-glucosamine 6-phosphate [cytosol] + Pyruvate [cytosol]
   Genes: WP_054950178.1

9. L-arabinose transport via ABC system, EC 3.6.3.17
   ATP [cytosol] + H2O [cytosol] + L-Arabinose [extracellular space] => ADP [cytosol] + L-Arabinose [cytosol] + H+ [cytosol] + Phosphate [cytosol]
   Genes: WP_054949152.1 and WP_082415775.1 and WP_082415935.1

10. Arbutin transport via PEPPyr PTS
   Phosphoenolpyruvate [cytosol] + Arbutin [extracellular space] => Arbutin 6-phosphate [cytosol] + Pyruvate [cytosol]
   Genes: WP_054950331.1 and WP_054951277.1 and WP_054951602.1

11. L asparagine reversible transport via proton symport
   L-Asparagine [extracellular space] + H+ [extracellular space] <=> L-Asparagine [cytosol] + H+ [cytosol]
   Genes: WP_054949819.1

12. L aspartate reversible transport via proton symport
   L-Aspartate [extracellular space] + H+ [extracellular space] <=> L-Aspartate [cytosol] + H+ [cytosol]
   Genes: WP_054948614.1 or WP_054949819.1

13. Butanediol transport inout via proton symport
   H+ [extracellular space] + R R 2 3 Butanediol [extracellular space] => H+ [cytosol] + R R 2 3 Butanediol [cytosol]

14. Calcium efflux  via ABC system, EC 3.6.3, 3.6.3.8
   ATP [cytosol] + Calcium [cytosol] + H2O [cytosol] => ADP [cytosol] + H+ [cytosol] + Phosphate [cytosol] + Calcium [extracellular space]
   Genes: WP_054950936.1

15. Cadmium transport out via ABC system, EC 3.6.3.46
   ATP [cytosol] + Cadmium [cytosol] + H2O [cytosol] => ADP [cytosol] + H+ [cytosol] + Phosphate [cytosol] + Cadmium [extracellular space]
   Genes: WP_054949436.1 or WP_082415789.1

16. Cellobiose transport via PEP:Pyr PTS
   Phosphoenolpyruvate [cytosol] + Cellobiose [extracellular space] => Pyruvate [periplasm] + 6pgg c [cytosol]
   Genes: WP_054950699.1

17. Choline transport via ABC system
   ATP [cytosol] + H2O [cytosol] + Choline [extracellular space] => ADP [cytosol] + Choline [cytosol] + H+ [cytosol] + Phosphate [cytosol]
   Genes: (WP_054949295.1 and WP_082416060.1) or (WP_054948919.1 and WP_054951452.1 and WP_054951454.1 and WP_082416002.1)

18. Choline sulfate transport in via ABC system
   ATP [cytosol] + H2O [cytosol] + Choline sulfate [extracellular space] => ADP [cytosol] + H+ [cytosol] + Phosphate [cytosol] + Choline sulfate [cytosol]
   Genes: WP_054948919.1 and WP_054951452.1 and WP_054951454.1 and WP_082416002.1

19. Chloride transport via proton antiport (2:1) (periplasm)
   H+ [cytosol] + 2 Chloride [extracellular space] <=> 2 Chloride [cytosol] + H+ [extracellular space]

20. Cobalt transport via ABC system
   ATP [cytosol] + H2O [cytosol] + Co2+ [extracellular space] => ADP [cytosol] + Co2+ [cytosol] + H+ [cytosol] + Phosphate [cytosol]
   Genes: (WP_054948807.1 and WP_054948808.1) or (WP_054950562.1 and WP_074011142.1) or (WP_054950974.1 and WP_054950975.1 and WP_054950976.1)

21. L-carnitine transport via ABC system
   ATP [cytosol] + H2O [cytosol] + L-Carnitine [extracellular space] => ADP [cytosol] + L-Carnitine [cytosol] + H+ [cytosol] + Phosphate [cytosol]
   Genes: (WP_054949295.1 and WP_082416060.1) or (WP_054948919.1 and WP_054951452.1 and WP_054951454.1 and WP_082416002.1)

22. Copper export via ATPase, EC 3.6.3.4
   ATP [cytosol] + Cu2+ [cytosol] + H2O [cytosol] => ADP [cytosol] + H+ [cytosol] + Phosphate [cytosol] + Cu2+ [extracellular space]
   Genes: WP_054949436.1 or WP_054951628.1

23. D-alanine transport via proton symport
   D-Alanine [extracellular space] + H+ [extracellular space] <=> D-Alanine [cytosol] + H+ [cytosol]
   Genes: WP_054950282.1 or WP_082416020.1

24. Dextrin transport in via proton symport
   H+ [extracellular space] + Dextrin [extracellular space] => H+ [cytosol] + Dextrin [cytosol]

25. Dipeptide transport via ABC system  cgly
   ATP [cytosol] + H2O [cytosol] + Cys-Gly [extracellular space] => ADP [cytosol] + Cys-Gly [cytosol] + H+ [cytosol] + Phosphate [cytosol]
   Genes: WP_054950505.1 and WP_054950506.1 and WP_054950507.1 and WP_074011325.1

26. D-serine transport via proton symport
   H+ [extracellular space] + D-Serine [extracellular space] <=> H+ [cytosol] + D-Serine [cytosol]
   Genes: WP_054950282.1

27. Iron (II) transport via ABC system
   ATP [cytosol] + H2O [cytosol] + Fe2+ [extracellular space] => ADP [cytosol] + Fe2+ [cytosol] + H+ [cytosol] + Phosphate [cytosol]
   Genes: WP_054950120.1 or WP_054950300.1 or (WP_054950299.1 and WP_054950300.1) or (WP_054950528.1 and WP_054950529.1 and WP_074011139.1)

28. Iron (III) transport via ABC system, EC 3.6.3.30
   ATP [cytosol] + H2O [cytosol] + Fe3+ [extracellular space] => ADP [cytosol] + Fe3+ [cytosol] + H+ [cytosol] + Phosphate [cytosol]
   Genes: (WP_054949013.1 and WP_082415866.1 and WP_082415867.1) or (WP_054950081.1 and WP_082415866.1 and WP_082415867.1)

29. Formate transport in via proton symport
   Formate [extracellular space] + H+ [extracellular space] => Formate [cytosol] + H+ [cytosol]
   Genes: WP_054950006.1

30. D-fructose transport via PEP:Pyr PTS
   Phosphoenolpyruvate [cytosol] + D-Fructose [extracellular space] => D-Fructose 1-phosphate [cytosol] + Pyruvate [cytosol]
   Genes: WP_054950838.1 or (WP_054950838.1 and WP_054951277.1 and WP_054951602.1)

31. Galactitol transport via PEP:Pyr PTS
   Phosphoenolpyruvate [cytosol] + Galactitol [extracellular space] => Galactitol 1-phosphate [cytosol] + Pyruvate [cytosol]
   Genes: WP_054950537.1 and WP_054950538.1 and WP_054950539.1

32. D-glucosamine transport via PEP:Pyr PTS
   Phosphoenolpyruvate [cytosol] + D-Glucosamine [extracellular space] => D-Glucosamine 6-phosphate [cytosol] + Pyruvate [cytosol]
   Genes: WP_054950180.1 and WP_054951277.1 and WP_054951602.1

33. Gamma butyrobetaine transport in via ABC system
   ATP [cytosol] + H2O [cytosol] + Gamma-butyrobetaine [extracellular space] => ADP [cytosol] + Gamma-butyrobetaine [cytosol] + H+ [cytosol] + Phosphate [cytosol]
   Genes: WP_054948919.1 and WP_054951452.1 and WP_054951454.1 and WP_082416002.1

34. D-glucose transport via PEP:Pyr PTS
   Phosphoenolpyruvate [cytosol] + D-Glucose [extracellular space] => D-Glucose 6-phosphate [cytosol] + Pyruvate [cytosol]
   Genes: WP_054950180.1 or (WP_054948595.1 and WP_054951277.1 and WP_054951602.1)

35. D-glucuronate transport via proton symport, reversible
   D-Glucuronate [extracellular space] + H+ [extracellular space] <=> D-Glucuronate [cytosol] + H+ [cytosol]

36. L-glutamine transport via ABC system, EC 3.6.3.21
   ATP [cytosol] + H2O [cytosol] + L-Glutamine [extracellular space] => ADP [cytosol] + L-Glutamine [cytosol] + H+ [cytosol] + Phosphate [cytosol]
   Genes: WP_054950103.1 and WP_054950104.1 and WP_054951583.1

37. L-glutamate transport via ABC system, EC 3.6.3.21
   ATP [cytosol] + H2O [cytosol] + L-Glutamate [extracellular space] => ADP [cytosol] + L-Glutamate [cytosol] + H+ [cytosol] + Phosphate [cytosol]
   Genes: WP_054948804.1 and WP_054948805.1

38. L glutamate transport via proton symport  reversible
   L-Glutamate [extracellular space] + H+ [extracellular space] <=> L-Glutamate [cytosol] + H+ [cytosol]
   Genes: WP_054948614.1

39. Na+/glutamate symport
   L-Glutamate [extracellular space] + Sodium [extracellular space] => L-Glutamate [cytosol] + Sodium [cytosol]
   Genes: WP_054948614.1 or WP_054950017.1

40. Glycine betaine transport via ABC system
   ATP [cytosol] + H2O [cytosol] + Glycine betaine [extracellular space] => ADP [cytosol] + Glycine betaine [cytosol] + H+ [cytosol] + Phosphate [cytosol]
   Genes: (WP_054949295.1 and WP_082416060.1) or (WP_054948919.1 and WP_054951452.1 and WP_054951454.1 and WP_082416002.1)

41. Glycine betaine transport via proton symport, reversible
   Glycine betaine [extracellular space] + H+ [extracellular space] <=> Glycine betaine [cytosol] + H+ [cytosol]
   Genes: WP_054950497.1

42. Sn-Glycerol 3-phosphate transport via ABC system, EC 3.6.3.20
   ATP [cytosol] + H2O [cytosol] + Glycerol 3-phosphate [extracellular space] => ADP [cytosol] + Glycerol 3-phosphate [cytosol] + H+ [cytosol] + Phosphate [cytosol]
   Genes: WP_054950961.1 and WP_054951526.1 and WP_054951670.1

43. Glycerol transport via uniport (facilitated diffusion)
   Glycerol [extracellular space] => Glycerol [cytosol]
   Genes: WP_054949821.1

44. Hexadecanoate transport via proton symport
   H+ [periplasm] + Hexadecanoate (n-C16:0) [periplasm] => H+ [cytosol] + Hexadecanoate (n-C16:0) [cytosol]
   Genes: WP_054951180.1

45. Hexanesulfonate transport via ABC system
   ATP [cytosol] + H2O [cytosol] + Hexanesulfonate [extracellular space] => ADP [cytosol] + H+ [cytosol] + Phosphate [cytosol] + Hexanesulfonate [cytosol]

46. Mercury transport
   Hg2+ [extracellular space] <=> Hg2+ [cytosol]
   Genes: WP_054950542.1

47. Hydroquinone transport inout via proton symport
   H+ [extracellular space] + Hydroquinone [extracellular space] <=> H+ [cytosol] + Hydroquinone [cytosol]

48. L isoleucine reversible transport via proton symport
   H+ [extracellular space] + L-Isoleucine [extracellular space] <=> H+ [cytosol] + L-Isoleucine [cytosol]
   Genes: WP_054949370.1

49. Inositol transport in via proton symport
   H+ [extracellular space] + Myo-Inositol [extracellular space] <=> H+ [cytosol] + Myo-Inositol [cytosol]

50. Lactose transport via ABC system (import)
   ATP [cytosol] + H2O [cytosol] + Lactose [extracellular space] => ADP [cytosol] + H+ [cytosol] + Lactose [cytosol] + Phosphate [cytosol]
   Genes: (WP_054948758.1 and WP_054950706.1 and WP_054951435.1) or (WP_054948817.1 and WP_054950461.1 and WP_074011236.1)

51. L leucine reversible transport via proton symport
   H+ [extracellular space] + L-Leucine [extracellular space] <=> H+ [cytosol] + L-Leucine [cytosol]
   Genes: WP_054949370.1

52. L LACt3
   L-Lactate [cytosol] + H+ [extracellular space] => H+ [cytosol] + L-Lactate [extracellular space]
   Genes: WP_054950645.1

53. L lysine transport out via proton antiport reversible
   L-Lysine [cytosol] + H+ [extracellular space] => H+ [cytosol] + L-Lysine [extracellular space]
   Genes: WP_054950786.1

54. D malate transport in via proton symport
   H+ [extracellular space] + D-Malate [extracellular space] => H+ [cytosol] + D-Malate [cytosol]

55. Malate HNa lactate antiporter
   L-Lactate [cytosol] + Sodium [cytosol] + 2 H+ [extracellular space] + L-Malate [extracellular space] => 2 H+ [cytosol] + L-Malate [cytosol] + L-Lactate [extracellular space] + Sodium [extracellular space]
   Genes: WP_054948709.1

56. L malate reversible transport via proton symport
   H+ [extracellular space] + L-Malate [extracellular space] <=> H+ [cytosol] + L-Malate [cytosol]
   Genes: WP_054949819.1

57. Na+/malate symporter
   L-Malate [extracellular space] + Sodium [extracellular space] => L-Malate [periplasm] + Sodium [periplasm]

58. MALTHPabc
   ATP [cytosol] + H2O [cytosol] + Maltoheptaose [extracellular space] => ADP [cytosol] + H+ [cytosol] + Maltoheptaose [cytosol] + Phosphate [cytosol]

59. D-mannose transport via PEP:Pyr PTS
   Phosphoenolpyruvate [cytosol] + D-Mannose [extracellular space] => D-Mannose 6-phosphate [cytosol] + Pyruvate [cytosol]
   Genes: WP_054950837.1 and WP_054951277.1 and WP_054951602.1

60. L-methionine transport via ABC system
   ATP [cytosol] + H2O [cytosol] + L-Methionine [extracellular space] => ADP [cytosol] + H+ [cytosol] + L-Methionine [cytosol] + Phosphate [cytosol]
   Genes: WP_054951334.1 and WP_054951335.1 and WP_054951717.1

61. L methionine R oxide transport via ABC system
   ATP [cytosol] + H2O [cytosol] + L methionine R oxide [extracellular space] => ADP [cytosol] + H+ [cytosol] + Phosphate [cytosol] + L methionine R oxide [cytosol]
   Genes: WP_054951334.1 and WP_054951335.1 and WP_054951717.1

62. Magnesium transport in/out via permease (no H+)
   Magnesium [extracellular space] => Magnesium [cytosol]
   Genes: WP_054950843.1 or WP_054951632.1

63. Manganese transport via ABC system, EC 3.6.3.35
   ATP [cytosol] + H2O [cytosol] + Mn2+ [extracellular space] => ADP [cytosol] + H+ [cytosol] + Mn2+ [cytosol] + Phosphate [cytosol]
   Genes: WP_054949366.1 and WP_054949367.1

64. Mannitol transport via PEP:Pyr PTS
   Phosphoenolpyruvate [cytosol] + D-Mannitol [extracellular space] => D-Mannitol 1-phosphate [cytosol] + Pyruvate [cytosol]
   Genes: WP_054950879.1 and WP_054951277.1 and WP_054951602.1

65. Sodium proton antiporter (H:NA is 2)
   Sodium [cytosol] + 2 H+ [extracellular space] => 2 H+ [cytosol] + Sodium [extracellular space]
   Genes: WP_054951140.1

66. O-antigen unit (O5) translocase
   H+ [periplasm] + Undecaprenyl diphosphate galactose-rhamnose-mannose-abequose-acetyl [cytosol] => H+ [cytosol] + Undecaprenyl diphosphate galactose-rhamnose-mannose-abequose-acetyl [periplasm]

67. O-antigen unit (O5) translocase
   Undecaprenyl diphosphate galactose-rhamnose-mannose-abequose-acetyl [periplasm] => Undecaprenyl diphosphate galactose-rhamnose-mannose-abequose-acetyl [extracellular space]

68. Octadecenoate transport via proton symport
   H+ [periplasm] + Octadecenoate (n-C18:1) [periplasm] => H+ [cytosol] + Octadecenoate (n-C18:1) [cytosol]

69. Pdima translocase
   Phthiocerol dimycocerosate A (Mtb) [cytosol] => Phthiocerol dimycocerosate A (Mtb) [extracellular space]

70. Phosphate transport via ABC system, EC 3.6.3.27
   ATP [cytosol] + H2O [cytosol] + Phosphate [extracellular space] => ADP [cytosol] + H+ [cytosol] + 2 Phosphate [cytosol]
   Genes: WP_082415726.1 or (WP_054948638.1 and WP_054948639.1 and WP_054948640.1 and WP_082415722.1 and WP_082415726.1)

71. Phosphate transport in/out via three Na+ symporter
   3 Sodium [extracellular space] + Phosphate [extracellular space] => 3 Sodium [cytosol] + Phosphate [cytosol]
   Genes: WP_054948853.1 or WP_054950036.1

72. L-proline transport via ABC system
   ATP [cytosol] + H2O [cytosol] + L-Proline [extracellular space] => ADP [cytosol] + H+ [cytosol] + Phosphate [cytosol] + L-Proline [cytosol]
   Genes: WP_054949295.1 and WP_082416060.1

73. Riboflavin transport in via proton symport
   H+ [extracellular space] + Riboflavin [extracellular space] => H+ [cytosol] + Riboflavin [cytosol]
   Genes: WP_054950557.1

74. Salicin transport via PEP:Pyr PTS
   Phosphoenolpyruvate [cytosol] + Salicin [extracellular space] => Pyruvate [cytosol] + Salicin 6-phosphate [cytosol]
   Genes: WP_054950331.1 and WP_054951277.1 and WP_054951602.1

75. Sulfate transport in via proton symport
   H+ [extracellular space] + Sulfate [extracellular space] => H+ [cytosol] + Sulfate [cytosol]
   Genes: WP_054948604.1 or WP_054948690.1 or WP_054949182.1

76. Sulfur diffusion
   Sulfur [extracellular space] <=> Sulfur [cytosol]
   Genes: none (spontaneous)

77. Sucrose transport via PEP:Pyr PTS
   Phosphoenolpyruvate [cytosol] + Sucrose [extracellular space] => Pyruvate [cytosol] + Sucrose 6-phosphate [cytosol]
   Genes: WP_054948596.1 and WP_054951277.1 and WP_054951602.1

78. Tartrate/succinate antiporter
   Succinate [cytosol] + L-tartrate [extracellular space] <=> L-tartrate [cytosol] + Succinate [extracellular space]

79. L threonine reversible transport via proton symport
   H+ [extracellular space] + L-Threonine [extracellular space] <=> H+ [cytosol] + L-Threonine [cytosol]
   Genes: WP_054951438.1

80. Trehalose transport via PEP:Pyr PTS, EC 2.7.1.69
   Phosphoenolpyruvate [cytosol] + Trehalose [extracellular space] => Pyruvate [cytosol] + Alpha,alpha'-Trehalose 6-phosphate [cytosol]
   Genes: WP_054950452.1 and WP_054951277.1 and WP_054951602.1

81. Uracil transport in via proton symport
   H+ [extracellular space] + Uracil [extracellular space] => H+ [cytosol] + Uracil [cytosol]
   Genes: WP_054951572.1

82. L valine reversible transport via proton symport
   H+ [extracellular space] + L-Valine [extracellular space] <=> H+ [cytosol] + L-Valine [cytosol]
   Genes: WP_054949370.1

83. Zinc transport via ABC system, EC 3.6.3.5
   ATP [cytosol] + H2O [cytosol] + Zinc [extracellular space] => ADP [cytosol] + H+ [cytosol] + Phosphate [cytosol] + Zinc [cytosol]
   Genes: WP_054949366.1 and WP_054949367.1

Subsystem: Transport